A KEGG organism pathway
Organism: Oncorhynchus tshawytscha (Chinook salmon) (Eukaryotes > Animals > Fishes > other Teleostei) (part 8 of 15)
The steps and any description are KEGG's general ones. This genome's genes are matched to them by orthology.

[Further reactions]
Ubiquinone + NADH + H+ => Ubiquinol + NAD+. Ubiquinone + NADH + H+ + 4 H+ <=> Ubiquinol + NAD+ + 4 H+ (R11945, EC 7.1.1.2). Catalysed by NADH dehydrogenase (ubiquinone) Fe-S protein 1: ndufs1 (112242019), 112245955; NADH dehydrogenase (ubiquinone) Fe-S protein 2: ndufs2 (112214685); NADH dehydrogenase (ubiquinone) Fe-S protein 3: 112232268, ndufs3 (112249002); NADH dehydrogenase (ubiquinone) Fe-S protein 7: 112250753, ndufs7 (112252152); NADH dehydrogenase (ubiquinone) Fe-S protein 8: ndufs8a (112231828), 112256253, 112261374; NADH dehydrogenase (ubiquinone) flavoprotein 1: 112236077, 112242135, ndufv1 (112266611); NADH dehydrogenase (ubiquinone) flavoprotein 2: 112227960.
Ubiquinone + Succinate <=> Ubiquinol + Fumarate (R13223, EC 1.3.5.1). Catalysed by succinate dehydrogenase (ubiquinone) flavoprotein subunit: 112229540, 112237130, 112240005; succinate dehydrogenase (ubiquinone) iron-sulfur subunit: 112218034, 112222024, 112254548.
D-Ribose 5-phosphate <=> 5-Phospho-alpha-D-ribose 1-diphosphate. ATP + D-Ribose 5-phosphate <=> AMP + 5-Phospho-alpha-D-ribose 1-diphosphate (R01049, EC 2.7.6.1). Catalysed by ribose-phosphate pyrophosphokinase: 112228656, prps1b (112232615), 112253740, prps1a (112257757), 112266464, 121846940.
(Glc)3 (GlcNAc)2 (Man)9 (PP-Dol)1 + Protein asparagine <=> Dolichyl diphosphate + (Glc)3 (GlcNAc)2 (Man)9 (Asn)1. Protein asparagine + G00008 <=> Dolichyl diphosphate + G00009 (R05976, EC 2.4.99.18). Catalysed by dolichyl-diphosphooligosaccharide---protein glycosyltransferase subunit 4: ost4 (112241703); dolichyl-diphosphooligosaccharide---protein glycosyltransferase: 112229967, 112245091, 112257821, 112264982, 121843941; dolichyl-diphosphooligosaccharide---protein glycosyltransferase subunit 1 (ribophorin I): 112219395, 112254415; dolichyl-diphosphooligosaccharide---protein glycosyltransferase subunit 2 (ribophorin II): 112220520, rpn2 (112254335); dolichyl-diphosphooligosaccharide---protein glycosyltransferase subunit DAD1/OST2: 112231032, 112251819; dolichyl-diphosphooligosaccharide---protein glycosyltransferase subunit DDOST/WBP1: ddost (112222014), 112232571.
ADP + Orthophosphate <=> ATP + H2O. ATP + H2O <=> ADP + Orthophosphate (R00086, EC 3.6.1.15, 3.6.1.5). Catalysed by apyrase: 112215123, 112222813, 112228382, entpd1 (112239483), entpd8 (112254809); nucleoside-triphosphatase: ntpcr (112223212).
Malonyl-[acyl-carrier protein] + Hexadecanoyl-[acp] <=> 3-Oxostearoyl-[acp]. Hexadecanoyl-[acp] + Malonyl-[acyl-carrier protein] <=> 3-Oxostearoyl-[acp] + Acyl-carrier protein + CO2 (R07762, EC 2.3.1.179, 2.3.1.199). Catalysed by 3-oxoacyl-[acyl-carrier-protein] synthase II: oxsm; elongation of very long chain fatty acids protein 6: elovl6 (112221044), 112223624, 112224126, elovl6l (112253633), 112256329.
Octanoyl-[acp] <=> Octanoic acid. Octanoyl-[acp] + H2O <=> Acyl-carrier protein + Octanoic acid (R08157, EC 3.1.2.21). Catalysed by medium-chain acyl-[acyl-carrier-protein] hydrolase: olah.
Decanoyl-[acp] <=> Decanoic acid. Decanoyl-[acp] + H2O <=> Acyl-carrier protein + Decanoic acid (R08158, EC 3.1.2.21). Catalysed by medium-chain acyl-[acyl-carrier-protein] hydrolase: olah.
Tetradecanoyl-[acp] <=> Tetradecanoic acid. Tetradecanoyl-[acp] + H2O <=> Acyl-carrier protein + Tetradecanoic acid (R08159, EC 3.1.2.14). Catalysed by fatty acid synthase, animal type: 112224492, 121841053.
Hexadecanoyl-[acp] <=> Hexadecanoic acid. Hexadecanoyl-[acp] + H2O <=> Acyl-carrier protein + Hexadecanoic acid (R01706, EC 2.3.1.85). Catalysed by fatty acid synthase, animal type: 112224492, 121841053.
Hexadecanoic acid <=> Palmitoyl-CoA. Palmitoyl-CoA + H2O <=> CoA + Hexadecanoic acid (R01274, EC 3.1.2.2, 3.1.2.22). Catalysed by acyl-coenzyme A thioesterase 1/2/4: 112215843, acot18 (112216822), 112219231, 112219426, 112236707, 112247000, 112259732; palmitoyl-protein thioesterase: 112229908, 112229952, 112230974, ppt1 (112264869), 112264974; acyl-coenzyme A thioesterase 7: acot7 (112233041).
Palmitoyl-CoA + Retinol <=> CoA + Retinyl palmitate (R02367, EC 2.3.1.76). Catalysed by diacylglycerol O-acyltransferase 1: 112218465, dgat1a, dgat1b, 112264326.
Links Retinyl palmitate and Hexadecanoic acid + Retinol. Retinyl palmitate + H2O <=> Retinol + Hexadecanoic acid (R02368, EC 3.1.1.-). Catalysed by patatin-like phospholipase domain-containing protein 4: pnpla4 (112267535).
Retinol <=> Retinal. Retinol + NAD+ <=> Retinal + NADH + H+ (R02124, EC 1.1.1.1, 1.1.1.105). Catalysed by S-(hydroxymethyl)glutathione dehydrogenase / alcohol dehydrogenase: 112221040, 112261663; all-trans-retinol dehydrogenase (NAD+): 112227030, sdr16c5b (112227894), si:dkey-221h15.4 (112250350), 112260378; dehydrogenase/reductase SDR family member 7C: dhrs7cb (112224373), 112234043, 112259234.
Retinal <=> beta-Carotene. beta-Carotene + Oxygen <=> 2 Retinal (R00032, EC 1.13.11.63). Catalysed by beta-carotene 15,15'-dioxygenase: 112249158, 112249159, 112263687.
Retinal <=> Retinoate. Retinal + NAD+ + H2O <=> Retinoate + NADH + H+ (R02123, EC 1.2.1.36). Catalysed by retinal dehydrogenase: 112249186, 112263245, aldh1a2 (112263719), aldh1a3 (112264247).
Retinoate <=> all-trans-4-Hydroxyretinoic acid. Retinoate + [Reduced NADPH---hemoprotein reductase] + Oxygen <=> all-trans-4-Hydroxyretinoic acid + [Oxidized NADPH---hemoprotein reductase] + H2O (R08392, EC 1.14.14.1, 1.14.14.-). Catalysed by cytochrome P450 family 3 subfamily A: 112214885, 112221342, 112222821, 112239077; cytochrome P450 family 26 subfamily C: cyp26c1 (112255305).
Retinal <=> Retinoate. Retinal + Oxygen + H2O <=> Retinoate + Hydrogen peroxide (R02125, EC 1.2.3.1). Catalysed by aldehyde oxidase: aox6 (112253972), aox5 (112266560).
Links Retinol and Retinyl ester. Acyl-CoA + Retinol <=> CoA + Retinyl ester (R02366, EC 2.3.1.76). Catalysed by diacylglycerol O-acyltransferase 1: 112218465, dgat1a, dgat1b, 112264326.
Links Retinyl ester and 11-cis-Retinol. Retinyl ester + H2O <=> 11-cis-Retinol + Fatty acid (R08388, EC 3.1.1.64). Catalysed by retinoid isomerohydrolase / lutein isomerase: 112244994, 112250987, 112260591.
11-cis-Retinol <=> 11-cis-Retinyl palmitate. Palmitoyl-CoA + 11-cis-Retinol <=> CoA + 11-cis-Retinyl palmitate (R08381, EC 2.3.1.76). Catalysed by diacylglycerol O-acyltransferase 1: 112218465, dgat1a, dgat1b, 112264326.
11-cis-Retinol <=> 11-cis-Retinyl palmitate. Palmitoylphosphatidylcholine + 11-cis-Retinol <=> 11-cis-Retinyl palmitate + 2-Acyl-sn-glycero-3-phosphocholine (R08389, EC 2.3.1.135). Catalysed by phosphatidylcholine-retinol O-acyltransferase: 112237687, lratb.1 (112241754), 112262267, 112262268, 121847620.
Retinol <=> Retinal. Retinol + NADP+ <=> Retinal + NADPH + H+ (R08379, EC 1.1.1.300, 1.1.1.-). Catalysed by short-chain dehydrogenase/reductase 3: 112215877, dhrs3b (112218506), 112222076, 112254479; dehydrogenase/reductase SDR family member 4: 112214630; retinol dehydrogenase 10: 112226905, rdh10a (112238106); retinol dehydrogenase 12: si:ch211-107o10.3 (112218596), rdh12l (112227853), crdh (112229755), rdh12 (112236125), crdhl (112242232), 112255849, 112261120, 112264737; retinol dehydrogenase 13: 112223708.
Links Retinol and Retinyl ester. Phosphatidylcholine + Retinol <=> 2-Acyl-sn-glycero-3-phosphocholine + Retinyl ester (R08387, EC 2.3.1.135). Catalysed by phosphatidylcholine-retinol O-acyltransferase: 112237687, lratb.1, 112262267, 112262268, 121847620.
CoA <=> Acyl-carrier protein. CoA + Apo-[acyl-carrier protein] <=> Adenosine 3',5'-bisphosphate + Acyl-carrier protein (R01625, EC 2.7.8.-). Catalysed by 4'-phosphopantetheinyl transferase: aasdhppt (112267284).
Pantetheine 4'-phosphate <=> Dephospho-CoA. Dephospho-CoA + H2O <=> Pantetheine 4'-phosphate + AMP (R03036, EC 3.6.1.9). Catalysed by ectonucleotide pyrophosphatase/phosphodiesterase family member 1/3: 112217433, enpp1 (112249961), 112264759.
Acetyl-CoA <=> Malonyl-CoA. Malonyl-CoA <=> Acetyl-CoA + CO2 (R00233, EC 4.1.1.9). Catalysed by malonyl-CoA decarboxylase: 112218498, 112232344.
Malonyl-CoA <=> Very-long-chain 3-oxoacyl-CoA. Very-long-chain acyl-CoA + Malonyl-CoA <=> Very-long-chain 3-oxoacyl-CoA + CO2 + CoA (R10825, EC 2.3.1.199). Catalysed by elongation of very long chain fatty acids protein 6: elovl6, 112223624, 112224126, elovl6l, 112256329; elongation of very long chain fatty acids protein 2: elovl2 (112215311); elongation of very long chain fatty acids protein 5: elovl5 (112224640), 112256952, 112257478; elongation of very long chain fatty acids protein 1: 112226870, elovl1b (112246671), 112250658, 112260539; elongation of very long chain fatty acids protein 4: 112217684, elovl4a (112241696), 112246732, 112250406, 112250645, elovl8a (112261107); elongation of very long chain fatty acids protein 7: 112246743, 112248776, 112262635.
Acetoacetyl-CoA <=> Acetoacetate. Succinyl-CoA + Acetoacetate <=> Succinate + Acetoacetyl-CoA (R00410, EC 2.8.3.5). Catalysed by 3-oxoacid CoA-transferase: 112230953, oxct1a (112248824), 112262590.
Acetoacetyl-CoA <=> Acetoacetate. ATP + Acetoacetate + CoA <=> AMP + Diphosphate + Acetoacetyl-CoA (R01357, EC 6.2.1.16). Catalysed by acetoacetyl-CoA synthetase: aacs (112246718).
Cholesterol <=> Cholesterol sulfate. Cholesterol + Sulfate <=> Cholesterol sulfate + H2O (R08941, EC 3.1.6.2). Catalysed by steryl-sulfatase: sts (112253801).
Cholesterol <=> Cholesterol sulfate. Cholesterol + 3'-Phosphoadenylyl sulfate <=> Cholesterol sulfate + Adenosine 3',5'-bisphosphate (R08977, EC 2.8.2.2). Catalysed by alcohol sulfotransferase: sult2st2 (112224376), sult2st3 (112227238).
Cholesterol <=> 7-Dehydrocholesterol. Cholesterol + Oxygen + NADH + H+ <=> 7-Dehydrocholesterol + NAD+ + 2 H2O (R11007, EC 1.14.19.21). Catalysed by cholesterol 7-desaturase: zgc:92275 (112219356).
Cholesterol <=> 7-Dehydrocholesterol. Cholesterol + Oxygen + NADPH + H+ <=> 7-Dehydrocholesterol + NADP+ + 2 H2O (R11008, EC 1.14.19.21). Catalysed by cholesterol 7-desaturase: zgc:92275.
3alpha,7alpha-Dihydroxy-5beta-cholestane <=> 3alpha,7alpha,12alpha-Trihydroxy-5beta-cholestane. 3alpha,7alpha-Dihydroxy-5beta-cholestane + [Reduced NADPH---hemoprotein reductase] + Oxygen <=> 3alpha,7alpha,12alpha-Trihydroxy-5beta-cholestane + [Oxidized NADPH---hemoprotein reductase] + H2O (R07204, EC 1.14.14.139). Catalysed by sterol 12-alpha-hydroxylase: 112226785, 112226786, 112260644.
Episterol <=> 5,7,24(28)-Ergostatrienol. Episterol + 2 Ferrocytochrome b5 + Oxygen + 2 H+ <=> 5,7,24(28)-Ergostatrienol + 2 Ferricytochrome b5 + 2 H2O (R07505). Catalysed by Delta7-sterol 5-desaturase: 112253002, sc5d.
24-Methylenecholesterol <=> 24-epi-Campesterol. 24-Methylenecholesterol + NADPH + H+ <=> 24-epi-Campesterol + NADP+ (R11096, EC 1.3.1.-). Catalysed by Delta24-sterol reductase: dhcr24.
beta-Alanine <=> beta-Alanyl-L-lysine. ATP + L-Lysine + beta-Alanine <=> ADP + Orthophosphate + beta-Alanyl-L-lysine (R00910, EC 6.3.2.11). Catalysed by carnosine synthase: 112220780, 112255654.
beta-Alanine <=> Carnosine. ATP + L-Histidine + beta-Alanine <=> ADP + Orthophosphate + Carnosine (R01164, EC 6.3.2.11). Catalysed by carnosine synthase: 112220780, 112255654.
Carnosine <=> beta-Alanyl-N(pi)-methyl-L-histidine. S-Adenosyl-L-methionine + Carnosine <=> S-Adenosyl-L-homocysteine + beta-Alanyl-N(pi)-methyl-L-histidine (R02144, EC 2.1.1.22). Catalysed by carnosine N-methyltransferase: carnmt1 (112263253).
beta-Alanine <=> Carnosine. Carnosine + H2O <=> beta-Alanine + L-Histidine (R01166, EC 3.4.13.18, 3.4.13.20). Catalysed by beta-Ala-His dipeptidase: 112247755; cytosolic nonspecific dipeptidase: 112227796, 112247756, cndp2 (112264696).
beta-Alanine + N(pi)-Methyl-L-histidine <=> beta-Alanyl-N(pi)-methyl-L-histidine. ATP + N(pi)-Methyl-L-histidine + beta-Alanine <=> ADP + Orthophosphate + beta-Alanyl-N(pi)-methyl-L-histidine (R03286, EC 6.3.2.11). Catalysed by carnosine synthase: 112220780, 112255654.
beta-Alanine + N(pi)-Methyl-L-histidine <=> beta-Alanyl-N(pi)-methyl-L-histidine. beta-Alanyl-N(pi)-methyl-L-histidine + H2O <=> beta-Alanine + N(pi)-Methyl-L-histidine (R03288, EC 3.4.13.20). Catalysed by beta-Ala-His dipeptidase: 112247755.
3-Oxopropanoate <=> beta-Alanine. beta-Alanine + 2-Oxoglutarate <=> 3-Oxopropanoate + L-Glutamate (R00908, EC 2.6.1.19). Catalysed by 4-aminobutyrate aminotransferase / (S)-3-amino-2-methylpropionate transaminase: 112238371, 121844302, 121844402.
Propanoyl-CoA <=> (S)-Methylmalonyl-CoA. (S)-Methylmalonyl-CoA <=> Propanoyl-CoA + CO2 (R00923, EC 4.1.1.-). Catalysed by ethylmalonyl-CoA/methylmalonyl-CoA decarboxylase: 112239354, 112239356.
Methylmalonate <=> (R)-Methylmalonyl-CoA. Methylmalonate + CoA + ATP <=> (R)-Methylmalonyl-CoA + AMP + Diphosphate (R03383, EC 6.2.1.-). Catalysed by malonyl-CoA/methylmalonyl-CoA synthetase: 112249120, acsf3 (112263579).
Propanoyl-CoA <=> 2-Methylacetoacetyl-CoA. Propanoyl-CoA + Acetyl-CoA <=> CoA + 2-Methylacetoacetyl-CoA (R00927, EC 2.3.1.16). Catalysed by acetyl-CoA acyltransferase 2: 112248600, acaa2; acetyl-CoA acyltransferase: hadhb; acetyl-CoA acyltransferase 1: acaa1.
Propanoyl-CoA <=> Enzyme N6-(S-propyldihydrolipoyl)lysine. Propanoyl-CoA + Enzyme N6-(dihydrolipoyl)lysine <=> CoA + Enzyme N6-(S-propyldihydrolipoyl)lysine (R10998, EC 2.3.1.168). Catalysed by 2-oxoisovalerate dehydrogenase E2 component (dihydrolipoyl transacylase): dbt, 112252089.
2,5-Dichloro-4-oxohex-2-enedioate <=> 2,5-Dichloro-carboxymethylenebut-2-en-4-olide. 2,5-Dichloro-carboxymethylenebut-2-en-4-olide + H2O <=> 2,5-Dichloro-4-oxohex-2-enedioate (R06835, EC 3.1.1.45). Catalysed by carboxymethylenebutenolidase: cmbl (112227650).
L-Glutamate <=> L-Glutamine. L-Glutamine + H2O <=> L-Glutamate + Ammonia (R00256, EC 3.5.1.2, 6.3.5.5). Catalysed by glutaminase: 112215804, glsl (112218696), 112221949, 112222153, 112235392, 112246286, glsa (112253899), 112266552; carbamoyl-phosphate synthase / aspartate carbamoyltransferase / dihydroorotase: 112250349, 112261904.
2-Oxoglutaramate <=> 2-Oxoglutarate. 2-Oxoglutaramate + H2O <=> 2-Oxoglutarate + Ammonia (R00269, EC 3.5.1.3). Catalysed by omega-amidase: nit2 (112252004).
L-Glutamate <=> (S)-1-Pyrroline-5-carboxylate. (S)-1-Pyrroline-5-carboxylate + NAD+ + 2 H2O <=> L-Glutamate + NADH + H+ (R00707, EC 1.2.1.88). Catalysed by 1-pyrroline-5-carboxylate dehydrogenase: aldh4a1, 112254491.
2-Oxoglutarate <=> L-Glutamate. L-Glutamate + NAD+ + H2O <=> 2-Oxoglutarate + Ammonia + NADH + H+ (R00243, EC 1.4.1.3). Catalysed by glutamate dehydrogenase (NAD(P)+): 112224307, 112244630, 112252921, 112253673.
Glycine + 2-Oxoglutarate <=> Glyoxylate + L-Glutamate. Glycine + H2O + Oxygen <=> Glyoxylate + Ammonia + Hydrogen peroxide (R00366, EC 1.4.3.3). Catalysed by D-amino-acid oxidase: dao.2 (112262833).
Glyoxylate <=> Glycolate. Glycolate + NADP+ <=> Glyoxylate + NADPH + H+ (R00465, EC 1.1.1.79). Catalysed by glyoxylate/hydroxypyruvate reductase: 112220833, 112256143, 121842773, 121845029.
Glyoxylate <=> (4R)-4-Hydroxy-2-oxoglutarate. (4R)-4-Hydroxy-2-oxoglutarate <=> Pyruvate + Glyoxylate (R00471, EC 4.1.3.16). Catalysed by 4-hydroxy-2-oxoglutarate aldolase: hoga1 (112230192).
(4R)-4-Hydroxy-2-oxoglutarate <=> L-erythro-4-Hydroxyglutamate. L-erythro-4-Hydroxyglutamate + 2-Oxoglutarate <=> (4R)-4-Hydroxy-2-oxoglutarate + L-Glutamate (R05052, EC 2.6.1.1). Catalysed by aspartate aminotransferase, cytoplasmic: 112224613, 112230180, 112256682, got1l1; aspartate aminotransferase, mitochondrial: got2a, 112249212, 112252371, 112263739.
L-erythro-4-Hydroxyglutamate <=> L-1-Pyrroline-3-hydroxy-5-carboxylate. L-1-Pyrroline-3-hydroxy-5-carboxylate + NAD+ + 2 H2O <=> L-erythro-4-Hydroxyglutamate + NADH + H+ (R04444, EC 1.2.1.88). Catalysed by 1-pyrroline-5-carboxylate dehydrogenase: aldh4a1, 112254491.
L-erythro-4-Hydroxyglutamate <=> L-1-Pyrroline-3-hydroxy-5-carboxylate. L-1-Pyrroline-3-hydroxy-5-carboxylate + NADP+ + 2 H2O <=> L-erythro-4-Hydroxyglutamate + NADPH + H+ (R04445, EC 1.2.1.88). Catalysed by 1-pyrroline-5-carboxylate dehydrogenase: aldh4a1, 112254491.
L-erythro-4-Hydroxyglutamate <=> L-4-Hydroxyglutamate semialdehyde. L-erythro-4-Hydroxyglutamate + NADH + H+ <=> L-4-Hydroxyglutamate semialdehyde + NAD+ + H2O (R05051, EC 1.2.1.88). Catalysed by 1-pyrroline-5-carboxylate dehydrogenase: aldh4a1, 112254491.
L-Serine + Glyoxylate <=> Glycine + Hydroxypyruvate. L-Serine + Pyruvate <=> Hydroxypyruvate + L-Alanine (R00585, EC 2.6.1.51). Catalysed by alanine-glyoxylate transaminase / serine-glyoxylate transaminase / serine-pyruvate transaminase: agxta, agxtb.
Pyridoxine <=> Pyridoxine phosphate. ATP + Pyridoxine <=> ADP + Pyridoxine phosphate (R01909, EC 2.7.1.35). Catalysed by pyridoxine kinase: 112234364, pdxka (112237264), 112253928, pdxkb (112253992).
Pyridoxine <=> Pyridoxine phosphate. Pyridoxine + Orthophosphate <=> Pyridoxine phosphate + H2O (R01911, EC 3.1.3.74). Catalysed by pyridoxal phosphatase: pdxp (112219704), 112262792; pyridoxal phosphate phosphatase PHOSPHO2: phospho2 (112242041).
Hydroxypyruvate <=> 2-Hydroxy-3-oxopropanoate (R01394, EC 5.3.1.22). Catalysed by hydroxypyruvate isomerase: hyi (112251274).
Glycine <=> L-2-Amino-3-oxobutanoic acid. Acetyl-CoA + Glycine <=> CoA + L-2-Amino-3-oxobutanoic acid (R00371, EC 2.3.1.29). Catalysed by glycine C-acetyltransferase: 112247023.
Glycine <=> L-Threonine. L-Threonine <=> Glycine + Acetaldehyde (R00751, EC 4.1.2.48). Catalysed by threonine aldolase: tha1 (112258468).
L-Threonine <=> L-2-Amino-3-oxobutanoic acid. L-Threonine + NAD+ <=> L-2-Amino-3-oxobutanoic acid + NADH + H+ (R01465, EC 1.1.1.103). Catalysed by threonine 3-dehydrogenase: 112238405, 112238422, 112257132, 112261926.
L-Aspartate <=> N-Acetyl-L-aspartate. Acetyl-CoA + L-Aspartate <=> CoA + N-Acetyl-L-aspartate (R00487, EC 2.3.1.17). Catalysed by aspartate N-acetyltransferase: 112214619, 112240169, 112259900.
L-Aspartate <=> N-Acetyl-L-aspartate. N-Acetyl-L-aspartate + H2O <=> Acetate + L-Aspartate (R00488, EC 3.5.1.15). Catalysed by aspartoacylase: aspa (112228580).
D-Aspartate <=> Oxaloacetate. D-Aspartate + H2O + Oxygen <=> Oxaloacetate + Ammonia + Hydrogen peroxide (R00359, EC 1.4.3.1). Catalysed by D-aspartate oxidase: ddo (112256917).
Acetate <=> Acetyl-CoA. Acetyl-CoA + H2O <=> CoA + Acetate (R00227, EC 3.1.2.1). Catalysed by acetyl-CoA hydrolase: 112220242.
Acetate <=> Acetyl adenylate. ATP + Acetate <=> Diphosphate + Acetyl adenylate (R00316, EC 6.2.1.1). Catalysed by acetyl-CoA synthetase: 112215859, 112222092, 112236688, 112238361, 112244522, acss1.
Acetyl adenylate <=> Acetyl-CoA. Acetyl adenylate + CoA <=> AMP + Acetyl-CoA (R00236, EC 6.2.1.1). Catalysed by acetyl-CoA synthetase: 112215859, 112222092, 112236688, 112238361, 112244522, acss1.
Acetaldehyde <=> Acetate. Acetaldehyde + NAD+ + H2O <=> Acetate + NADH + H+ (R00710, EC 1.2.1.3). Catalysed by aldehyde dehydrogenase (NAD+): aldh3a2b, 112227395, 112237680, 112239159, 112240293, 112245903, 112247463, 112256007, 112260528; aldehyde dehydrogenase family 9 member A1: aldh9a1a.1, aldh9a1b; aldehyde dehydrogenase family 7 member A1: aldh7a1.
Acetaldehyde <=> Acetate. Acetaldehyde + NADP+ + H2O <=> Acetate + NADPH + H+ (R00711, EC 1.2.1.5). Catalysed by aldehyde dehydrogenase (NAD(P)+): 112226240, 112232681, aldh3b4.
Pyruvate <=> (R)-Lactate. (R)-Lactate + 2 Ferricytochrome c <=> Pyruvate + 2 Ferrocytochrome c + 2 H+ (R00197, EC 1.1.2.4). Catalysed by D-lactate dehydrogenase (cytochrome): ldhd (112218451).
Acetyl phosphate <=> Acetate. Acetyl phosphate + H2O <=> Acetate + Orthophosphate (R00317, EC 3.6.1.7). Catalysed by acylphosphatase: 112255566, acyp1 (112256705), 112266409.
Pyruvate <=> Acetyl-CoA. Pyruvate + CoA + NAD+ <=> Acetyl-CoA + CO2 + NADH + H+ (R00209, EC 1.2.1.104). Catalysed by pyruvate dehydrogenase E1 component subunit alpha: 112215434, 112228906, 112231224, 112247524; pyruvate dehydrogenase E1 component subunit beta: 112234369, 112255377; dihydrolipoyl dehydrogenase: 112218211, 112221332; pyruvate dehydrogenase E2 component (dihydrolipoyllysine-residue acetyltransferase): 112229064, 112237417.
Pyruvate <=> (S)-Lactate. (S)-Lactate + NAD+ <=> Pyruvate + NADH + H+ (R00703, EC 1.1.1.27). Catalysed by L-lactate dehydrogenase: 112214409, 112216795, ldha (112218403), 112218910, 112232342, ldhbb (112252702).
Pyruvate <=> L-Cysteine. L-Cysteine + H2O <=> Hydrogen sulfide + Pyruvate + Ammonia (R00782, EC 4.4.1.1, 4.4.1.13). Catalysed by kynurenine---oxoglutarate transaminase / cysteine-S-conjugate beta-lyase / glutamine---phenylpyruvate transaminase: kyat1, 112251473; cystathionine gamma-lyase: 112250769, 112252171.
L-Cystine <=> Thiocysteine. L-Cystine + H2O <=> Pyruvate + Ammonia + Thiocysteine (R02408, EC 4.4.1.1, 4.4.1.13). Catalysed by kynurenine---oxoglutarate transaminase / cysteine-S-conjugate beta-lyase / glutamine---phenylpyruvate transaminase: kyat1, 112251473; cystathionine gamma-lyase: 112250769, 112252171.
L-Cysteate <=> 3-Sulfopyruvate. L-Cysteate + 2-Oxoglutarate <=> 3-Sulfopyruvate + L-Glutamate (R02433, EC 2.6.1.1). Catalysed by aspartate aminotransferase, cytoplasmic: 112224613, 112230180, 112256682, got1l1; aspartate aminotransferase, mitochondrial: got2a, 112249212, 112252371, 112263739.
Pyruvate <=> Mercaptopyruvate. Mercaptopyruvate + Thioredoxin <=> Hydrogen sulfide + Pyruvate + Thioredoxin disulfide (R03105, EC 2.8.1.2). Catalysed by thiosulfate/3-mercaptopyruvate sulfurtransferase: 112240070, 112258486, 112258487.
Mercaptopyruvate <=> L-Cysteine. L-Cysteine + 2-Oxoglutarate <=> Mercaptopyruvate + L-Glutamate (R00895, EC 2.6.1.3). Catalysed by cysteine transaminase: cisd1 (112224711), zgc:110843 (121838612), 121840708.
3-Sulfinylpyruvate <=> 3-Sulfino-L-alanine. 3-Sulfino-L-alanine + 2-Oxoglutarate <=> 3-Sulfinylpyruvate + L-Glutamate (R02619, EC 2.6.1.1). Catalysed by aspartate aminotransferase, cytoplasmic: 112224613, 112230180, 112256682, got1l1; aspartate aminotransferase, mitochondrial: got2a, 112249212, 112252371, 112263739.
3-Sulfino-L-alanine <=> L-Cysteine. L-Cysteine + Oxygen <=> 3-Sulfino-L-alanine (R00893, EC 1.13.11.20). Catalysed by cysteine dioxygenase: 112247104, 112263417.
L-Cysteine + [Enzyme]-cysteine <=> [Enzyme]-S-sulfanylcysteine. [Enzyme]-cysteine + L-Cysteine <=> [Enzyme]-S-sulfanylcysteine + L-Alanine (R07460, EC 2.8.1.7). Catalysed by cysteine desulfurase: nfs1 (112254124).
3-Sulfino-L-alanine <=> Hypotaurine. 3-Sulfino-L-alanine <=> Hypotaurine + CO2 (R02466, EC 4.1.1.15, 4.1.1.29). Catalysed by glutamate decarboxylase: 112225227, 112226655, gad2, gad1a, 112237864, 112259609, 112261110; sulfinoalanine decarboxylase / aspartate 1-decarboxylase: 112240666, 112242293, 112252848, 112253066.
Taurine <=> L-Cysteate. L-Cysteate <=> Taurine + CO2 (R01682, EC 4.1.1.15, 4.1.1.29). Catalysed by glutamate decarboxylase: 112225227, 112226655, gad2, gad1a, 112237864, 112259609, 112261110; sulfinoalanine decarboxylase / aspartate 1-decarboxylase: 112240666, 112242293, 112252848, 112253066.
Hypotaurine <=> Taurine. Hypotaurine + NADPH + H+ + Oxygen <=> Taurine + NADP+ + H2O (R12959, EC 1.8.1.-). Catalysed by dimethylaniline monooxygenase (N-oxide forming) / hypotaurine monooxygenase: si:dkey-239i20.4 (112248705), 112251078, 112251079, 112251820.
Mercaptopyruvate <=> L-Cysteine. L-Cysteine + 2-Oxoglutarate <=> Mercaptopyruvate + Glutamate (R00896, EC 2.6.1.1). Catalysed by aspartate aminotransferase, cytoplasmic: 112224613, 112230180, 112256682, got1l1; aspartate aminotransferase, mitochondrial: got2a, 112249212, 112252371, 112263739.
Phosphoenolpyruvate <=> Pyruvate. Nucleoside triphosphate + Pyruvate <=> NDP + Phosphoenolpyruvate (R02320, EC 2.7.1.40). Catalysed by pyruvate kinase: 112235745, 112236258, 112239737, 112247851, 112263654.
Oxaloacetate <=> L-Aspartate. L-Aspartate + H2O + Oxygen <=> Oxaloacetate + Ammonia + Hydrogen peroxide (R00357, EC 1.4.3.2). Catalysed by L-amino-acid oxidase: 112265402, 112266925.
2-Oxoglutarate <=> Succinyl-CoA. 2-Oxoglutarate + CoA + NAD+ <=> Succinyl-CoA + CO2 + NADH + H+ (R08549, EC 1.2.1.105). Catalysed by 2-oxoglutarate dehydrogenase E1 component: 112220122, 112230775, ogdha; dihydrolipoyl dehydrogenase: 112218211, 112221332; 2-oxoglutarate dehydrogenase E2 component (dihydrolipoamide succinyltransferase): 112235824, 112237189, 112256691, 112261791.
D-Glutamate <=> D-Glutamine. D-Glutamine + H2O <=> D-Glutamate + Ammonia (R01579, EC 3.5.1.2). Catalysed by glutaminase: 112215804, glsl, 112221949, 112222153, 112235392, 112246286, glsa, 112266552.
D-Glutamate <=> 5-Oxo-D-proline. D-Glutamate <=> 5-Oxo-D-proline + H2O (R01583, EC 4.2.1.48). Catalysed by D-glutamate cyclase: dglucy (112256792).
trans,trans-Farnesyl diphosphate <=> Squalene. 2 trans,trans-Farnesyl diphosphate + NADPH + H+ <=> Squalene + 2 Diphosphate + NADP+ (R06223, EC 2.5.1.21). Catalysed by farnesyl-diphosphate farnesyltransferase: fdft1.
Lanosterol <=> 4,4-Dimethyl-5alpha-cholesta-8,14,24-trien-3beta-ol. Lanosterol + 6 Reduced ferredoxin + 6 H+ + 3 Oxygen <=> 4,4-Dimethyl-5alpha-cholesta-8,14,24-trien-3beta-ol + Formate + 6 Oxidized ferredoxin + 4 H2O (R12323, EC 1.14.15.36). Catalysed by sterol 14alpha-demethylase: 112229702, cyp51a1.
Zymosterol <=> 5alpha-Cholesta-7,24-dien-3beta-ol (R04804, EC 5.3.3.5). Catalysed by cholestenol Delta-isomerase: 112237066.
Desmosterol <=> Cholesterol. Cholesterol + NADP+ <=> Desmosterol + H+ + NADPH (R01457, EC 1.3.1.72). Catalysed by Delta24-sterol reductase: dhcr24.
7-Dehydrodesmosterol <=> 7-Dehydrocholesterol. 7-Dehydrodesmosterol + NADPH + H+ <=> 7-Dehydrocholesterol + NADP+ (R07507, EC 1.3.1.72). Catalysed by Delta24-sterol reductase: dhcr24.
Lathosterol <=> 5alpha-Cholesta-7,24-dien-3beta-ol. Lathosterol + NADP+ <=> 5alpha-Cholesta-7,24-dien-3beta-ol + NADPH + H+ (R05703, EC 1.3.1.72). Catalysed by Delta24-sterol reductase: dhcr24.
2-Methylpropanoyl-CoA <=> 2-Methylprop-2-enoyl-CoA. 2-Methylpropanoyl-CoA + Acceptor <=> 2-Methylprop-2-enoyl-CoA + Reduced acceptor (R02661, EC 1.3.8.1, 1.3.8.5, 1.3.8.7, 1.3.99.-). Catalysed by butyryl-CoA dehydrogenase: 112220230, 112230855; acyl-CoA dehydrogenase: acadm; short-chain 2-methylacyl-CoA dehydrogenase: acadsb; isobutyryl-CoA dehydrogenase: acad8 (112265552).
2-Methylprop-2-enoyl-CoA <=> (S)-3-Hydroxyisobutyryl-CoA. 2-Methylprop-2-enoyl-CoA + H2O <=> (S)-3-Hydroxyisobutyryl-CoA (R04224, EC 4.2.1.17). Catalysed by enoyl-CoA hydratase: echs1; enoyl-CoA hydratase / 3-hydroxyacyl-CoA dehydrogenase / 3,2-trans-enoyl-CoA isomerase: ehhadh; enoyl-CoA hydratase / long-chain 3-hydroxyacyl-CoA dehydrogenase: 112256902, hadhab.
(S)-3-Hydroxyisobutyryl-CoA <=> (S)-3-Hydroxyisobutyrate. (S)-3-Hydroxyisobutyryl-CoA + H2O <=> CoA + (S)-3-Hydroxyisobutyrate (R05064, EC 3.1.2.4). Catalysed by 3-hydroxyisobutyryl-CoA hydrolase: 112235297.
(S)-3-Hydroxyisobutyrate <=> (S)-Methylmalonate semialdehyde. (S)-3-Hydroxyisobutyrate + NAD+ <=> (S)-Methylmalonate semialdehyde + NADH + H+ (R05066, EC 1.1.1.31). Catalysed by 3-hydroxyisobutyrate dehydrogenase: 112234305, hibadhb (112238245).
(S)-Methylmalonate semialdehyde <=> Propanoyl-CoA. (S)-Methylmalonate semialdehyde + CoA + NAD+ <=> Propanoyl-CoA + CO2 + NADH + H+ (R00935, EC 1.2.1.27). Catalysed by malonate-semialdehyde dehydrogenase (acetylating) / methylmalonate-semialdehyde dehydrogenase: 112217831, 112250560, 112261765.
(S)-Methylmalonate semialdehyde <=> Methylmalonate. (S)-Methylmalonate semialdehyde + NAD+ + H2O <=> Methylmalonate + NADH + H+ (R03869, EC 1.2.1.3). Catalysed by aldehyde dehydrogenase (NAD+): aldh3a2b, 112227395, 112237680, 112239159, 112240293, 112245903, 112247463, 112256007, 112260528; aldehyde dehydrogenase family 9 member A1: aldh9a1a.1, aldh9a1b; aldehyde dehydrogenase family 7 member A1: aldh7a1.
(S)-Methylmalonate semialdehyde <=> Methylmalonate. Methylmalonate + Hydrogen peroxide <=> (S)-Methylmalonate semialdehyde + Oxygen + H2O (R03871, EC 1.2.3.1). Catalysed by aldehyde oxidase: aox6, aox5.
(S)-Methylmalonate semialdehyde <=> L-3-Aminoisobutanoate. L-3-Aminoisobutanoate + 2-Oxoglutarate <=> (S)-Methylmalonate semialdehyde + L-Glutamate (R04188, EC 2.6.1.22). Catalysed by 4-aminobutyrate aminotransferase / (S)-3-amino-2-methylpropionate transaminase: 112238371, 121844302, 121844402.

This pathway is Metabolic pathways - Oncorhynchus tshawytscha (Chinook salmon).
KEGG pathway otw01100
